Citric acid cycle in Staphylococcus aureus subsp aureus 21272
Subsystem of AGORA2 Staphylococcus aureus subsp aureus 21272, a genome-scale metabolic model of Staphylococcus aureus subsp aureus 21272, version 2.01. It holds 21 reactions and 21 genes.

reaction | equation | compartment | EC | gene rule | PMID
ACONTa: aconitase (half-reaction A, Citrate hydro-lyase) | Citrate ⇌ cis-Aconitate + Water | cytosol | 4.2.1.3 | unknown gene and SA21272_RS12640 | -
ACONTb: aconitase (half-reaction B, Isocitrate hydro-lyase) | cis-Aconitate + Water ⇌ Isocitrate | cytosol | 4.2.1.3 | unknown gene and SA21272_RS12640 | -
ICDHxi: isocitrate dehydrogenase NAD irreversible | Isocitrate + Nicotinamide adenine dinucleotide → 2-Oxoglutarate + Carbon dioxide + Nicotinamide adenine dinucleotide - reduced | cytosol | - | - | -
OOR2r: 2-oxoglutarate synthase (rev) | Carbon dioxide + Reduced ferredoxin + Succinyl-CoA ⇌ 2-Oxoglutarate + Coenzyme A + Oxidized ferredoxin + proton | cytosol | 1.2.7.3 | SA21272_RS15355 or SA21272_RS15350 | -
r0163c: 2-oxoglutarate dehydrogenase | 2-Oxoglutarate + proton + Thiamine diphosphate → 3-Carboxy-1-hydroxypropyl-ThPP + Carbon dioxide | cytosol | 1.2.4.2 | 904750.3.1774_12.peg or 904750.3.1775_11.peg | -
3CARLPDH: 3-Carboxy-1-hydroxypropyl-ThPP:lipoamide | 3-Carboxy-1-hydroxypropyl-ThPP + lipoamide ⇌ S-Succinyldihydrolipoamide + Thiamine diphosphate | cytosol | 1.2.4.2 | 904750.3.1774_12.peg or 904750.3.1775_11.peg | -
ICDHy: Isocitrate Dehydrogenase (NADP) | Isocitrate + Nicotinamide adenine dinucleotide phosphate → 2-Oxoglutarate + Carbon dioxide + Nicotinamide adenine dinucleotide phosphate - reduced | cytosol | 1.1.1.42 | 904750.3.409_7.peg | -
OAASr: Oxaloacetate synthase, reversible | Citrate + Coenzyme A + proton ⇌ Acetyl-CoA + Water + Oxaloacetate | cytosol | 2.3.3.1, 2.3.3.3, 4.1.3.7 | 904750.3.410.peg | -
MDH: Malate Dehydrogenase | L-malate + Nicotinamide adenine dinucleotide ⇌ proton + Nicotinamide adenine dinucleotide - reduced + Oxaloacetate | cytosol | 1.1.1.299, 1.1.1.37 | 904750.3.890_38.peg | -
PPCK: phosphoenolpyruvate carboxykinase | ATP + Oxaloacetate → ADP + Carbon dioxide + Phosphoenolpyruvate | cytosol | 4.1.1.49 | 904750.3.153_20.peg | -
SUCD4: succinate dehyrdogenase | Flavin adenine dinucleotide reduced + Ubiquinone-8 ⇌ Flavin adenine dinucleotide oxidized + Ubiquinol-8 | cytosol | 1.3.99.1 | (SA21272_RS10645 and SA21272_RS10640) or SA21272_RS10650 | -
FRD7: fumarate reductase | Fumarate + Ubiquinol-8 → Ubiquinone-8 + Succinate | cytosol | 1.3.99.1 | - | -
SUCD1: succinate dehydrogenase | Flavin adenine dinucleotide oxidized + Succinate ⇌ Flavin adenine dinucleotide reduced + Fumarate | cytosol | 1.3.5.2 | SA21272_RS10650 and SA21272_RS10640 and SA21272_RS10645 | -
FUM: Fumarase | Fumarate + Water ⇌ L-malate | cytosol | 4.2.1.2 | 904750.3.1220_36.peg | -
MALFADOi: (S)-Malate:FAD oxidoreductase, irreversible | Flavin adenine dinucleotide oxidized + L-malate → Flavin adenine dinucleotide reduced + Oxaloacetate | cytosol | - | SA21272_RS07065 or SA21272_RS14060 | -
MDH2: Malate dehydrogenase (ubiquinone 8 as acceptor) | L-malate + Ubiquinone-8 → Oxaloacetate + Ubiquinol-8 | cytosol | 1.1.5.4 | 904750.3.2000_40.peg | -
MDH3: Malate dehydrogenase (menaquinone 8 as acceptor) | L-malate + Menaquinone 8 → Menaquinol 8 + Oxaloacetate | cytosol | 1.1.5.4 | 904750.3.2000_40.peg | -
SUCDi: succinate dehydrogenase (irreversible) | Ubiquinone-8 + Succinate → Fumarate + Ubiquinol-8 | cytosol | 1.3.5.2 | 904750.3.1322_28.peg or 904750.3.1323_27.peg or 904750.3.1324_32.peg | -
SUCDimq: succinate dehydrogenase (irreversible) (menaquinone8) | Menaquinone 8 + Succinate → Fumarate + Menaquinol 8 | cytosol | - | 904750.3.1322_28.peg or 904750.3.1323_27.peg or 904750.3.1324_32.peg | -
SUCOAS: succinyl-CoA synthetase (ADP-forming) | ATP + Coenzyme A + Succinate ⇌ ADP + hydrogenphosphate + Succinyl-CoA | cytosol | 6.2.1.5 | 904750.3.2309_20.peg or 904750.3.2310_21.peg | -
r0556ci: succinyl-CoA:enzyme N6-(dihydrolipoyl)lysine S-succinyltransferase, irreversible | dihydrolipoamide + Succinyl-CoA → S-Succinyldihydrolipoamide + Coenzyme A | cytosol | - | 904750.3.1774_12.peg or 904750.3.1775_11.peg | -

Genes: 904750.3.1774_12.peg, 904750.3.1775_11.peg, SA21272_RS12640, 904750.3.1220_36.peg, 904750.3.409_7.peg, SA21272_RS07065, SA21272_RS14060, 904750.3.890_38.peg, 904750.3.2000_40.peg, 904750.3.410.peg, SA21272_RS15355, SA21272_RS15350, 904750.3.153_20.peg, SA21272_RS10650, SA21272_RS10640, SA21272_RS10645, 904750.3.1322_28.peg, 904750.3.1323_27.peg, 904750.3.1324_32.peg, 904750.3.2309_20.peg, 904750.3.2310_21.peg